Acyl-CoA hydrolysis in Homo sapiens
Subsystem of blankName (saracardoso/Metabolic_Models), a genome-scale metabolic model of Homo sapiens. It holds 62 reactions and 8 genes.

reaction | equation | compartment | EC | gene rule | PMID
MAR00154 | H2O + propanoyl-CoA -> CoA + H+ + propanoate | cytosol | 3.1.2.2 | ACOT7 or ACOT2 or ACOT9 or BAAT or ACOT4 or ACOT1 or ACOT6 | 11013297, 11013297
MAR00189 | H2O + lauroyl-CoA -> CoA + H+ + lauric acid | cytosol | 3.1.2.2 | ACOT7 or ACOT2 or BAAT or ACOT4 or ACOT1 or ACOT6 | - Closed in the default model.
MAR00193 | H2O + tridecanoyl-CoA -> CoA + H+ + tridecylic acid | cytosol | 3.1.2.2 | ACOT7 or ACOT2 or BAAT or ACOT4 or ACOT1 or ACOT6 | - Closed in the default model.
MAR00197 | H2O + myristoyl-CoA -> CoA + H+ + myristic acid | cytosol | 3.1.2.2 | ACOT7 or ACOT2 or BAAT or ACOT4 or ACOT1 or ACOT6 | - Closed in the default model.
MAR00201 | (9E)-tetradecenoyl-CoA + H2O -> (9E)-tetradecenoic acid + CoA + H+ | cytosol | 3.1.2.2 | ACOT7 or ACOT2 or BAAT or ACOT4 or ACOT1 or ACOT6 | - Closed in the default model.
MAR00206 | (7Z)-tetradecenoyl-CoA + H2O -> (7Z)-tetradecenoic acid + CoA + H+ | cytosol | 3.1.2.2 | ACOT7 or ACOT2 or BAAT or ACOT4 or ACOT1 or ACOT6 | - Closed in the default model.
MAR00210 | 5-tetradecenoyl-CoA + H2O -> CoA + H+ + physeteric acid | cytosol | 3.1.2.2 | ACOT7 or ACOT2 or BAAT or ACOT4 or ACOT1 or ACOT6 | - Closed in the default model.
MAR00214 | H2O + pentadecanoyl-CoA -> CoA + H+ + pentadecylic acid | cytosol | 3.1.2.2 | ACOT7 or ACOT2 or BAAT or ACOT4 or ACOT1 or ACOT6 | - Closed in the default model.
MAR00223 | H2O + palmitoyl-CoA -> CoA + H+ + palmitate | cytosol | 3.1.2.2 | ACOT7 or ACOT2 or BAAT or ACOT4 or ACOT1 or ACOT6 | - Closed in the default model.
MAR00230 | H2O + palmitoleoyl-CoA -> CoA + H+ + palmitolate | cytosol | 3.1.2.2 | ACOT7 or ACOT2 or BAAT or ACOT4 or ACOT1 or ACOT6 | - Closed in the default model.
MAR00234 | 7-hexadecenoyl-CoA + H2O -> 7-palmitoleic acid + CoA + H+ | cytosol | 3.1.2.2 | ACOT7 or ACOT2 or BAAT or ACOT4 or ACOT1 or ACOT6 | - Closed in the default model.
MAR00238 | H2O + heptadecanoyl-CoA -> CoA + H+ + margaric acid | cytosol | 3.1.2.2 | ACOT7 or ACOT2 or BAAT or ACOT4 or ACOT1 or ACOT6 | - Closed in the default model.
MAR00242 | (10Z)-heptadecenoyl-CoA + H2O -> (10Z)-heptadecenoic acid + CoA + H+ | cytosol | 3.1.2.2 | ACOT7 or ACOT2 or BAAT or ACOT4 or ACOT1 or ACOT6 | - Closed in the default model.
MAR00246 | 9-heptadecenoyl-CoA + H2O -> 9-heptadecylenic acid + CoA + H+ | cytosol | 3.1.2.2 | ACOT7 or ACOT2 or BAAT or ACOT4 or ACOT1 or ACOT6 | - Closed in the default model.
MAR00250 | H2O + stearoyl-CoA -> CoA + H+ + stearate | cytosol | 3.1.2.2 | ACOT7 or ACOT2 or BAAT or ACOT4 or ACOT1 or ACOT6 | 10092594, 9153233, 16103133, 16940157, 16103133, 16940157, 10578051, 16103133, 16940157, 16103133, 16940157, 16103133, 16940157, 16940157 Closed in the default model.
MAR00256 | (13Z)-octadecenoyl-CoA + H2O -> (13Z)-octadecenoic acid + CoA + H+ | cytosol | 3.1.2.2 | ACOT7 or ACOT2 or BAAT or ACOT4 or ACOT1 or ACOT6 | - Closed in the default model.
MAR00260 | cis-vaccenoyl-CoA + H2O -> cis-vaccenic acid + CoA + H+ | cytosol | 3.1.2.2 | ACOT7 or ACOT2 or BAAT or ACOT4 or ACOT1 or ACOT6 | -
MAR00264 | H2O + oleoyl-CoA -> CoA + H+ + oleate | cytosol | 3.1.2.2 | ACOT7 or ACOT2 or BAAT or ACOT4 or ACOT1 or ACOT6 | -
MAR00268 | (9E)-octadecenoyl-CoA + H2O -> CoA + elaidate + H+ | cytosol | 3.1.2.2 | ACOT7 or ACOT2 or BAAT or ACOT4 or ACOT1 or ACOT6 | - Closed in the default model.
MAR00272 | (7Z)-octadecenoyl-CoA + H2O -> (7Z)-octadecenoic acid + CoA + H+ | cytosol | 3.1.2.2 | ACOT7 or ACOT2 or BAAT or ACOT4 or ACOT1 or ACOT6 | - Closed in the default model.
MAR00276 | (6Z,9Z)-octadecadienoyl-CoA + H2O -> (6Z,9Z)-octadecadienoic acid + CoA + H+ | cytosol | 3.1.2.2 | ACOT7 or ACOT2 or BAAT or ACOT4 or ACOT1 or ACOT6 | - Closed in the default model.
MAR00280 | H2O + nonadecanoyl-CoA -> CoA + H+ + nonadecylic acid | cytosol | 3.1.2.2 | ACOT7 or ACOT2 or BAAT or ACOT4 or ACOT1 or ACOT6 | - Closed in the default model.
MAR00284 | eicosanoyl-CoA + H2O -> CoA + eicosanoate + H+ | cytosol | 3.1.2.2 | ACOT7 or ACOT2 or BAAT or ACOT4 or ACOT1 or ACOT6 | 10092594, 9153233, 16103133, 16940157, 16103133, 16940157, 10578051, 16103133, 16940157, 16103133, 16940157, 16103133, 16940157, 16940157 Closed in the default model.
MAR00290 | (13Z)-eicosenoyl-CoA + H2O -> (13Z)-eicosenoic acid + CoA + H+ | cytosol | 3.1.2.2 | ACOT7 or ACOT2 or BAAT or ACOT4 or ACOT1 or ACOT6 | - Closed in the default model.
MAR00294 | (11Z)-eicosenoyl-CoA + H2O -> cis-gondoic acid + CoA + H+ | cytosol | 3.1.2.2 | ACOT7 or ACOT2 or BAAT or ACOT4 or ACOT1 or ACOT6 | - Closed in the default model.
MAR00298 | 9-eicosenoyl-CoA + H2O -> 9-eicosenoic acid + CoA + H+ | cytosol | 3.1.2.2 | ACOT7 or ACOT2 or BAAT or ACOT4 or ACOT1 or ACOT6 | - Closed in the default model.
MAR00302 | (8Z,11Z)-eicosadienoyl-CoA + H2O -> 8,11-eicosadienoic acid + CoA + H+ | cytosol | 3.1.2.2 | ACOT7 or ACOT2 or BAAT or ACOT4 or ACOT1 or ACOT6 | - Closed in the default model.
MAR00306 | (5Z,8Z,11Z)-eicosatrienoyl-CoA + H2O -> CoA + H+ + mead acid | cytosol | 3.1.2.2 | ACOT7 or ACOT2 or BAAT or ACOT4 or ACOT1 or ACOT6 | - Closed in the default model.
MAR00310 | H2O + heneicosanoyl-CoA -> CoA + H+ + henicosanoic acid | cytosol | 3.1.2.2 | ACOT7 or ACOT2 or BAAT or ACOT4 or ACOT1 or ACOT6 | - Closed in the default model.
MAR00314 | docosanoyl-CoA + H2O -> behenic acid + CoA + H+ | cytosol | 3.1.2.2 | ACOT7 or ACOT2 or BAAT or ACOT4 or ACOT1 or ACOT6 | 10092594, 9153233, 16103133, 16940157, 16103133, 16940157, 10578051, 16103133, 16940157, 16103133, 16940157, 16103133, 16940157, 16940157 Closed in the default model.
MAR00320 | (13Z)-docosenoyl-CoA + H2O -> cis-erucic acid + CoA + H+ | cytosol | 3.1.2.2 | ACOT7 or ACOT2 or BAAT or ACOT4 or ACOT1 or ACOT6 | - Closed in the default model.
MAR00324 | (11Z)-docosenoyl-CoA + H2O -> cis-cetoleic acid + CoA + H+ | cytosol | 3.1.2.2 | ACOT7 or ACOT2 or BAAT or ACOT4 or ACOT1 or ACOT6 | - Closed in the default model.
MAR00328 | H2O + tricosanoyl-CoA -> CoA + H+ + tricosanoic acid | cytosol | 3.1.2.2 | ACOT7 or ACOT2 or BAAT or ACOT4 or ACOT1 or ACOT6 | - Closed in the default model.
MAR00332 | H2O + tetracosanoyl-CoA -> CoA + H+ + lignocerate | cytosol | 3.1.2.2 | ACOT7 or ACOT2 or BAAT or ACOT4 or ACOT1 or ACOT6 | 10092594, 9153233, 16103133, 16940157, 16103133, 16940157, 10578051, 16103133, 16940157, 16103133, 16940157, 16103133, 16940157, 16940157 Closed in the default model.
MAR00338 | (15Z)-tetracosenoyl-CoA + H2O -> CoA + H+ + nervonic acid | cytosol | 3.1.2.2 | ACOT7 or ACOT2 or BAAT or ACOT4 or ACOT1 or ACOT6 | - Closed in the default model.
MAR00342 | H2O + hexacosanoyl-CoA -> cerotic acid + CoA + H+ | cytosol | 3.1.2.2 | ACOT7 or ACOT2 or BAAT or ACOT4 or ACOT1 or ACOT6 | - Closed in the default model.
MAR00346 | H2O + hexacosenoyl-CoA -> CoA + H+ + ximenic acid | cytosol | 3.1.2.2 | ACOT7 or ACOT2 or BAAT or ACOT4 or ACOT1 or ACOT6 | - Closed in the default model.
MAR00350 | H2O + linolenoyl-CoA -> CoA + H+ + linolenate | cytosol | 3.1.2.2 | ACOT7 or ACOT2 or BAAT or ACOT4 or ACOT1 or ACOT6 | - Closed in the default model.
MAR00354 | (6Z,9Z,12Z,15Z)-octadecatetraenoyl-CoA + H2O -> CoA + H+ + stearidonic acid | cytosol | 3.1.2.2 | ACOT7 or ACOT2 or BAAT or ACOT4 or ACOT1 or ACOT6 | - Closed in the default model.
MAR00358 | (8Z,11Z,14Z,17Z)-eicosatetraenoyl-CoA + H2O -> CoA + H+ + omega-3-arachidonic acid | cytosol | 3.1.2.2 | ACOT7 or ACOT2 or BAAT or ACOT4 or ACOT1 or ACOT6 | - Closed in the default model.
MAR00362 | (5Z,8Z,11Z,14Z,17Z)-eicosapentaenoyl-CoA + H2O -> CoA + EPA + H+ | cytosol | 3.1.2.2 | ACOT7 or ACOT2 or BAAT or ACOT4 or ACOT1 or ACOT6 | - Closed in the default model.
MAR00366 | (7Z,10Z,13Z,16Z,19Z)-docosapentaenoyl-CoA + H2O -> CoA + DPA + H+ | cytosol | 3.1.2.2 | ACOT7 or ACOT2 or BAAT or ACOT4 or ACOT1 or ACOT6 | - Closed in the default model.
MAR00370 | (9Z,12Z,15Z,18Z,21Z)-tetracosapentaenoyl-CoA + H2O -> (9Z,12Z,15Z,18Z,21Z)-TPA + CoA + H+ | cytosol | 3.1.2.2 | ACOT7 or ACOT2 or BAAT or ACOT4 or ACOT1 or ACOT6 | - Closed in the default model.
MAR00374 | (6Z,9Z,12Z,15Z,18Z,21Z)-tetracosahexaenoyl-CoA + H2O -> (6Z,9Z,12Z,15Z,18Z,21Z)-THA + CoA + H+ | cytosol | 3.1.2.2 | ACOT7 or ACOT2 or BAAT or ACOT4 or ACOT1 or ACOT6 | - Closed in the default model.
MAR00378 | (4Z,7Z,10Z,13Z,16Z,19Z)-docosahexaenoyl-CoA + H2O -> CoA + DHA + H+ | cytosol | 3.1.2.2 | ACOT7 or ACOT2 or BAAT or ACOT4 or ACOT1 or ACOT6 | - Closed in the default model.
MAR00382 | (11Z,14Z,17Z)-eicosatrienoyl-CoA + H2O -> (11Z,14Z,17Z)-eicosatrienoic acid + CoA + H+ | cytosol | 3.1.2.2 | ACOT7 or ACOT2 or BAAT or ACOT4 or ACOT1 or ACOT6 | - Closed in the default model.
MAR00386 | 13,16,19-docosatrienoyl-CoA + H2O -> 13,16,19-docosatrienoic acid + CoA + H+ | cytosol | 3.1.2.2 | ACOT7 or ACOT2 or BAAT or ACOT4 or ACOT1 or ACOT6 | - Closed in the default model.
MAR00390 | 10,13,16,19-docosatetraenoyl-CoA + H2O -> 10,13,16,19-docosatetraenoic acid + CoA + H+ | cytosol | 3.1.2.2 | ACOT7 or ACOT2 or BAAT or ACOT4 or ACOT1 or ACOT6 | - Closed in the default model.
MAR00394 | 12,15,18,21-tetracosatetraenoyl-CoA + H2O -> 12,15,18,21-tetracosatetraenoic acid + CoA + H+ | cytosol | 3.1.2.2 | ACOT7 or ACOT2 or BAAT or ACOT4 or ACOT1 or ACOT6 | - Closed in the default model.
MAR00398 | H2O + linoleoyl-CoA -> CoA + H+ + linoleate | cytosol | 3.1.2.2 | ACOT7 or ACOT2 or BAAT or ACOT4 or ACOT1 or ACOT6 | - Closed in the default model.
MAR00402 | gamma-linolenoyl-CoA + H2O -> CoA + gamma-linolenate + H+ | cytosol | 3.1.2.2 | ACOT7 or ACOT2 or BAAT or ACOT4 or ACOT1 or ACOT6 | - Closed in the default model.
MAR00406 | dihomo-gamma-linolenoyl-CoA + H2O -> CoA + dihomo-gamma-linolenate + H+ | cytosol | 3.1.2.2 | ACOT7 or ACOT2 or BAAT or ACOT4 or ACOT1 or ACOT6 | - Closed in the default model.
MAR00410 | arachidonyl-CoA + H2O -> arachidonate + CoA + H+ | cytosol | 3.1.2.2 | ACOT7 or ACOT2 or BAAT or ACOT4 or ACOT1 or ACOT6 | - Closed in the default model.
MAR00414 | (7Z,10Z,13Z,16Z)-docosatetraenoyl-CoA + H2O -> adrenic acid + CoA + H+ | cytosol | 3.1.2.2 | ACOT7 or ACOT2 or BAAT or ACOT4 or ACOT1 or ACOT6 | - Closed in the default model.
MAR00418 | (9Z,12Z,15Z,18Z)-tetracosatetraenoyl-CoA + H2O -> (9Z,12Z,15Z,18Z)-TTA + CoA + H+ | cytosol | 3.1.2.2 | ACOT7 or ACOT2 or BAAT or ACOT4 or ACOT1 or ACOT6 | - Closed in the default model.
MAR00422 | (6Z,9Z,12Z,15Z,18Z)-tetracosapentaenoyl-CoA + H2O -> (6Z,9Z,12Z,15Z,18Z)-TPA + CoA + H+ | cytosol | 3.1.2.2 | ACOT7 or ACOT2 or BAAT or ACOT4 or ACOT1 or ACOT6 | - Closed in the default model.
MAR00426 | (4Z,7Z,10Z,13Z,16Z)-docosapentaenoyl-CoA + H2O -> (4Z,7Z,10Z,13Z,16Z)-DPA + CoA + H+ | cytosol | 3.1.2.2 | ACOT7 or ACOT2 or BAAT or ACOT4 or ACOT1 or ACOT6 | - Closed in the default model.
MAR00430 | (11Z,14Z)-eicosadienoyl-CoA + H2O -> (11Z,14Z)-eicosadienoic acid + CoA + H+ | cytosol | 3.1.2.2 | ACOT7 or ACOT2 or BAAT or ACOT4 or ACOT1 or ACOT6 | - Closed in the default model.
MAR00434 | (13Z,16Z)-docosadienoyl-CoA + H2O -> (13Z,16Z)-docosadienoic acid + CoA + H+ | cytosol | 3.1.2.2 | ACOT7 or ACOT2 or BAAT or ACOT4 or ACOT1 or ACOT6 | - Closed in the default model.
MAR00438 | 10,13,16-docosatrienoyl-CoA + H2O -> 10,13,16-docosatriynoic acid + CoA + H+ | cytosol | 3.1.2.2 | ACOT7 or ACOT2 or BAAT or ACOT4 or ACOT1 or ACOT6 | - Closed in the default model.
MAR03475 | acetyl-CoA + H2O -> acetate + CoA + H+ | peroxisome | 3.1.2.27 | ACOT8 | 10092594, 16756494 Closed in the default model.
MAR03477 | formyl-CoA + H2O -> CoA + formate + H+ | cytosol | - | - | 9166898